Threonine and Lysine Metabolism in Achromobacter xylosoxidans
Subsystem of Achromobacter xylosoxidans GCA_023703405.1 (cristalzucsd/Achromobacter_xylosoxidans), a genome-scale metabolic model of Achromobacter xylosoxidans. It holds 19 reactions and 23 genes.
The model file names no subsystems; reactions are grouped by the subsystem or pathway that their identifiers have in BiGG, VMH, KEGG or MetaCyc, so a group may be only a fragment of its pathway.

1. Succinyl-diaminopimelate desuccinylase, EC 3.5.1.18
   N-Succinyl-LL-2,6-diaminoheptanedioate + H2O => LL-2,6-Diaminoheptanedioate + Succinate  (cytoplasm)
   Genes: G_MCM2572614__46__1
   Rhea 22611, 22608; KEGG R02734; MetaNetX MNXR104300

2. Diaminopimelate epimerase, EC 5.1.1.7
   LL-2,6-Diaminoheptanedioate <=> Meso-2,6-Diaminoheptanedioate  (cytoplasm)
   Genes: G_MCM2570193__46__1
   Rhea 15396, 15395; KEGG R02735; MetaNetX MNXR97143

3. Diaminopimelate decarboxylase, EC 4.1.1.20
   H+ + Meso-2,6-Diaminoheptanedioate => L-Lysine + CO2  (cytoplasm)
   Genes: G_MCM2573410__46__1 or G_MCM2570082__46__1
   Rhea 15101, 15104; KEGG R00451; MetaNetX MNXR97141

4. Lysine decarboxylase, EC 4.1.1.18
   H+ + L-Lysine => 1,5-Diaminopentane + CO2  (cytoplasm)
   Genes: G_MCM2571577__46__1
   Rhea 22353, 22354; KEGG R00462; MetaNetX MNXR101256

5. Lysine 2,3-aminomutase, EC 5.4.3.2
   L-Lysine <=> (3S)-3,6-Diaminohexanoate  (cytoplasm)
   Genes: G_MCM2572387__46__1
   Rhea 19177, 19180; KEGG R00461; MetaNetX MNXR101254

6. Aspartate kinase, EC 2.7.2.4
   L-Aspartate + ATP <=> ADP + 4-Phospho-L-aspartate  (cytoplasm)
   Genes: G_MCM2575501__46__1
   Rhea 23779, 23777; KEGG R00480; MetaNetX MNXR96085

7. Aspartate-semialdehyde dehydrogenase, EC 1.2.1.11
   L-Aspartate 4-semialdehyde + Phosphate + NADP+ <=> H+ + NADPH + 4-Phospho-L-aspartate  (cytoplasm)
   Genes: G_MCM2575523__46__1
   Rhea 24285, 24284; KEGG R02291; MetaNetX MNXR96039

8. Homoserine dehydrogenase (NADPH), EC 1.1.1.3
   L-Homoserine + NADP+ <=> H+ + L-Aspartate 4-semialdehyde + NADPH  (cytoplasm)
   Genes: G_MCM2571442__46__1 or G_MCM2574758__46__1
   Rhea 15761, 15764; KEGG R01775; MetaNetX MNXR100734

9. Dihydrodipicolinate synthase
   L-Aspartate 4-semialdehyde + Pyruvate => H+ + 2 H2O + 2,3-Dihydrodipicolinate  (cytoplasm)
   Genes: G_MCM2572835__46__1
   Rhea 14846, 14848; MetaNetX MNXR125801

10. Dihydrodipicolinate reductase (NADPH), EC 1.3.1.26
   H+ + NADPH + 2,3-Dihydrodipicolinate => NADP+ + 2,3,4,5-Tetrahydrodipicolinate  (cytoplasm)
   Genes: G_MCM2569989__46__1
   MetaNetX MNXR134418

11. Tetrahydrodipicolinate succinylase, EC 2.3.1.117
   H2O + 2,3,4,5-Tetrahydrodipicolinate + Succinyl-CoA => N-Succinyl-2-L-amino-6-oxoheptanedioate + CoA  (cytoplasm)
   Genes: G_MCM2575293__46__1 or G_MCM2572615__46__1
   Rhea 17325, 17327; KEGG R04365; MetaNetX MNXR104806

12. Succinyldiaminopimelate transaminase, EC 2.6.1.17
   2-Oxoglutarate + N-Succinyl-LL-2,6-diaminoheptanedioate <=> L-Glutamate + N-Succinyl-2-L-amino-6-oxoheptanedioate  (cytoplasm)
   Genes: G_MCM2572616__46__1
   Rhea 11960, 11961; KEGG R04475; MetaNetX MNXR104301

13. L-allo-Threonine Aldolase
   L-Allo-threonine => Glycine + Acetaldehyde  (cytoplasm)
   Genes: G_MCM2570892__46__1 or G_MCM2569485__46__1

14. Homoserine kinase, EC 2.7.1.39
   L-Homoserine + ATP => H+ + ADP + O-Phospho-L-homoserine  (cytoplasm)
   Genes: G_MCM2575108__46__1
   Rhea 13985, 13987; KEGG R01771; MetaNetX MNXR100737

15. Threonine synthase, EC 4.2.3.1
   H2O + O-Phospho-L-homoserine => L-Threonine + Phosphate  (cytoplasm)
   Genes: G_MCM2571443__46__1
   Rhea 10842, 10841; KEGG R01466; MetaNetX MNXR104846

16. Threonine aldolase, EC 4.1.2.5, 4.1.2.48
   L-Threonine => Glycine + Acetaldehyde  (cytoplasm)
   Genes: G_MCM2572915__46__1 or G_MCM2575297__46__1 or G_MCM2569485__46__1
   Rhea 19625, 19626; KEGG R00751; MetaNetX MNXR104833

17. L-allo-threonine dehydrogenase, EC 1.1.1.381
   NADP+ + L-Allo-threonine <=> H+ + L-2-Amino-3-oxobutanoate + NADPH  (cytoplasm)
   Genes: G_MCM2575295__46__1
   Rhea 30057, 30058; KEGG R10851; MetaNetX MNXR96121

18. L-2-amino-3-oxobutanoate decarboxylation (spontaneous), EC 1.1.1.381
   H+ + L-2-Amino-3-oxobutanoate => Aminoacetone + CO2  (cytoplasm)
   Genes: none (spontaneous)
   Rhea 25654, 25655; KEGG R03758; MetaNetX MNXR95851

19. Aminopropanol dehydrogenase reversible, EC 2.3.1.37, 1.1.1.75
   H+ + Aminoacetone + NADH <=> NAD+ + 1-Aminopropan-2-ol  (cytoplasm)
   Genes: G_MCM2572016__46__1
   Rhea 16520, 16519; KEGG R03759; MetaNetX MNXR95894

Genes: G_MCM2572614__46__1, G_MCM2570193__46__1, G_MCM2571443__46__1, G_MCM2572835__46__1, G_MCM2575501__46__1, G_MCM2575523__46__1, G_MCM2573410__46__1, G_MCM2570082__46__1, G_MCM2571442__46__1, G_MCM2574758__46__1, G_MCM2571577__46__1, G_MCM2575293__46__1, G_MCM2572615__46__1, G_MCM2570892__46__1, G_MCM2569485__46__1, G_MCM2572915__46__1, G_MCM2575297__46__1, G_MCM2569989__46__1, G_MCM2572016__46__1, G_MCM2575108__46__1, G_MCM2572616__46__1, G_MCM2575295__46__1, G_MCM2572387__46__1